C4 photosynthetic carbon assimilation cycle, NADP-ME type in Vitis vinifera
Subsystem of Vitis_vinifera_SEED_model (dengxiao01/model_contorl), a genome-scale metabolic model of Vitis vinifera. It holds 6 reactions.
The model file names no subsystems; reactions are grouped by the subsystem or pathway that their identifiers have in BiGG, VMH, KEGG or MetaCyc, so a group may be only a fragment of its pathway.

1. EX_pyr_e (rxn10929_d0)
   Pyruvate [stroma_0] <-> Pyruvate [cytosol_0]
   Genes: unknown gene

2. EX_pyr_e (rxn10929_m0)
   Pyruvate [mitochondria_0] <-> Pyruvate [cytosol_0]
   Genes: unknown gene

3. EX_pyr_e (rxn10929_x0)
   Pyruvate [peroxisome_0] <-> Pyruvate [cytosol_0]
   Genes: unknown gene

4. EX_mal_L_e (rxn10967_d0)
   L-Malate [stroma_0] <-> L-Malate [cytosol_0]
   Genes: unknown gene

5. EX_mal_L_e (rxn10967_m0)
   L-Malate [mitochondria_0] <-> L-Malate [cytosol_0]
   Genes: unknown gene

6. EX_mal_L_e (rxn10967_x0)
   L-Malate [peroxisome_0] <-> L-Malate [cytosol_0]
   Genes: unknown gene